blankName (saracardoso/Metabolic_Models): Transport reactions (part 2 of 21)
Organism: Homo sapiens
4034 reactions and 586 genes.

reaction | equation | compartment | EC | gene rule | PMID
MAR02406: Mitochondrial Carrier (Mc) Tcdb:2.A.29.7.2 | citrate [mitochondria] + oxalate [cytosol] → citrate [cytosol] + oxalate [mitochondria] | several | - | SLC25A1 | 14598172, 16919238, 17173541, 18406340, 8132483 Closed in the default model.
MAR02220: Mitochondrial Carrier (Mc) Tcdb:2.A.29.7.2 | citrate [cytosol] + succinate [mitochondria] → citrate [mitochondria] + succinate [cytosol] | several | - | SLC25A1 | 14598172, 16919238, 17173541, 18406340, 8132483 Closed in the default model.
MAR04862 | Pi [mitochondria] + succinate [cytosol] → Pi [cytosol] + succinate [mitochondria] | several | - | SLC25A10 | 14598172, 10585886, 4424886, 4441366, 5099217, 8329439
MAR04863 | succinate [cytosol] + sulfate [mitochondria] ⇌ succinate [mitochondria] + sulfate [cytosol] | several | - | SLC25A10 | 14598172, 10585886, 4424886, 4441366, 5099217, 8329439
MAR04864 | succinate [cytosol] + sulfite [mitochondria] ⇌ succinate [mitochondria] + sulfite [cytosol] | several | - | SLC25A10 | 14598172, 10585886, 4424886, 4441366, 5099217, 8329439
MAR03951 | Na+ [cytosol] + sulfite [cytosol] ⇌ Na+ [extracellular] + sulfite [extracellular] | several | - | - | -
MAR10363: Transport of Methylmalonate, Antiport with Sulphite | methylmalonate [cytosol] + sulfite [extracellular] → sulfite [cytosol] + methylmalonate [extracellular] | several | - | - | 18213522 Closed in the default model.
MAR10364: Transport of Methylmalonate, Antiport with Sulphate | methylmalonate [cytosol] + sulfate [extracellular] ⇌ sulfate [cytosol] + methylmalonate [extracellular] | several | - | - | 18213522
MAR10365: Transport of Methylmalonate, Antiport with Thio-Sulphate | methylmalonate [cytosol] + thiosulfate [extracellular] ⇌ thiosulfate [cytosol] + methylmalonate [extracellular] | several | - | - | 18213522
MAR06522 | malate [cytosol] + thiosulfate [mitochondria] ⇌ malate [mitochondria] + thiosulfate [cytosol] | several | - | SLC25A10 | -
MAR04867 | malate [cytosol] + sulfate [mitochondria] ⇌ malate [mitochondria] + sulfate [cytosol] | several | - | SLC25A10 | 14598172, 10585886, 4424886, 4441366, 5099217, 8329439
MAR04868 | malate [cytosol] + sulfite [mitochondria] ⇌ malate [mitochondria] + sulfite [cytosol] | several | - | SLC25A10 | 14598172, 10585886, 4424886, 4441366, 5099217, 8329439
MAR04184 | 2 ferricytochrome C [mitochondria] + H2O [cytosol] + sulfite [cytosol] → 2 ferrocytochrome C [mitochondria] + 2 H+ [cytosol] + sulfate [cytosol] | several | 1.8.2.1 | SUOX | 17459792 Closed in the default model.
MAR06530 | chloride [extracellular] + 2 sulfate [cytosol] → chloride [cytosol] + 2 sulfate [extracellular] | several | - | SLC26A6 | -
MAR04946 | 2 HCO3- [cytosol] + sulfate [extracellular] → 2 HCO3- [extracellular] + sulfate [cytosol] | several | - | SLC26A3 or SLC26A8 or SLC26A1 or SLC26A7 or SLC26A2 or SLC26A9 or SLC26A11 | 12759755 Closed in the default model.
MAR09112: Transport of Phosphoenolpyruvate | HCO3- [extracellular] + PEP [cytosol] ⇌ HCO3- [cytosol] + PEP [extracellular] | several | 1.5.1.2 | - | -
MAR01900 | HCO3- [cytosol] + noradrenaline [extracellular] + S-glutathionyl-ethacrynic acid [cytosol] → HCO3- [extracellular] + noradrenaline [cytosol] + S-glutathionyl-ethacrynic acid [extracellular] | several | - | SLC7A9 or SLCO1A2 or SLCO1B3 | 14579113 Closed in the default model.
MAR10015: Transport of Deoxycholate, Antiport with Bicarbonate | 3alpha,12alpha-dihydroxy-5beta-cholanate [cytosol] + HCO3- [extracellular] ⇌ HCO3- [cytosol] + 3alpha,12alpha-dihydroxy-5beta-cholanate [extracellular] | several | - | - | 9334206
MAR01901 | glutathionyl-leukotriene C4 [cytosol] + HCO3- [cytosol] + serotonin [extracellular] → glutathionyl-leukotriene C4 [extracellular] + HCO3- [extracellular] + serotonin [cytosol] | several | - | SLC7A9 or SLCO1A2 or SLCO1B3 | 14579113 Closed in the default model.
MAR10021: Transport of Taurodeoxycholate, Antiport with Bicarbonate | HCO3- [extracellular] + taurodeoxycholate [cytosol] ⇌ HCO3- [cytosol] + taurodeoxycholate [extracellular] | several | - | - | 9334206
MAR01902 | HCO3- [cytosol] + serotonin [extracellular] + S-glutathionyl-2-4-dinitrobenzene [cytosol] → HCO3- [extracellular] + serotonin [cytosol] + S-glutathionyl-2-4-dinitrobenzene [extracellular] | several | - | SLC7A9 or SLCO1A2 or SLCO1B3 | 14579113 Closed in the default model.
MAR10156: Transport of 5Beta-Cholestane-3Alpha, 7Alpha, 12Alpha, 24S, 25-Pentol, Atiport with Bicarbonate | HCO3- [extracellular] + 5beta-cholestane-3alpha,7alpha,12alpha,24s,25-pentol [cytosol] → HCO3- [cytosol] + 5beta-cholestane-3alpha,7alpha,12alpha,24s,25-pentol [extracellular] | several | - | - | 9334206 Closed in the default model.
MAR01903 | HCO3- [cytosol] + serotonin [extracellular] + S-glutathionyl-ethacrynic acid [cytosol] → HCO3- [extracellular] + serotonin [cytosol] + S-glutathionyl-ethacrynic acid [extracellular] | several | - | SLC7A9 or SLCO1A2 or SLCO1B3 | 14579113 Closed in the default model.
MAR10362: Malonate Transport, Antiport with Bicarbonate | HCO3- [extracellular] + malonate [cytosol] → HCO3- [cytosol] + malonate [extracellular] | several | - | - | 3627105 Closed in the default model.
MAR01904 | acetylcholine [extracellular] + glutathionyl-leukotriene C4 [cytosol] + HCO3- [cytosol] → acetylcholine [cytosol] + glutathionyl-leukotriene C4 [extracellular] + HCO3- [extracellular] | several | - | SLC7A9 or SLCO1A2 or SLCO1B3 | 14579113 Closed in the default model.
MAR06245 | acetylcholine [cytosol] → acetylcholine [extracellular] | several | - | SLC22A2 or SLC22A3 or SLC22A1 | 12883891 Closed in the default model.
MAR01905 | acetylcholine [extracellular] + HCO3- [cytosol] + S-glutathionyl-2-4-dinitrobenzene [cytosol] → acetylcholine [cytosol] + HCO3- [extracellular] + S-glutathionyl-2-4-dinitrobenzene [extracellular] | several | - | SLC7A9 or SLCO1A2 or SLCO1B3 | 14579113 Closed in the default model.
MAR07681 | 3 acetylcholine [cytosol] + 2 ATP [cytosol] + 2 H2O [cytosol] → 3 acetylcholine [extracellular] + 2 ADP [cytosol] + 2 H+ [cytosol] + 2 Pi [cytosol] | several | - | SLC18A3 | - Closed in the default model.
MAR01906 | acetylcholine [extracellular] + HCO3- [cytosol] + S-glutathionyl-ethacrynic acid [cytosol] → acetylcholine [cytosol] + HCO3- [extracellular] + S-glutathionyl-ethacrynic acid [extracellular] | several | - | SLC7A9 or SLCO1A2 or SLCO1B3 | 14579113 Closed in the default model.
MAR08363 | acetylcholine [cytosol] → acetylcholine [nucleus] | several | - | - | - Closed in the default model.
MAR00058: Acetylcholine Secretion via Secretory Vesicle (ATP Driven) | acetylcholine [cytosol] + ATP [cytosol] + H2O [cytosol] → acetylcholine [extracellular] + ADP [cytosol] + H+ [cytosol] + Pi [cytosol] | several | - | SLC18A3 | 12827358, 15383652 Closed in the default model.
MAR06216 | acetylcholine [extracellular] + GSH [cytosol] + HCO3- [cytosol] → acetylcholine [cytosol] + GSH [extracellular] + HCO3- [extracellular] | several | - | SLCO1A2 and SLCO1B3 | 14579113 Closed in the default model.
MAR12304: Ursodeoxycholic acid 3-sulfate transport via bicarbonate countertransport | HCO3- [cytosol] + Ursodeoxycholic acid 3-sulfate [extracellular] ⇌ HCO3- [extracellular] + Ursodeoxycholic acid 3-sulfate [cytosol] | several | - | SLCO1B3 or SLCO1B1 | 19131563
MAR12306: Ursodeoxycholic acid transport via bicarbonate countertransport | HCO3- [cytosol] + ursodeoxycholate [extracellular] ⇌ HCO3- [extracellular] + ursodeoxycholate [cytosol] | several | - | SLCO1B3 or SLCO1B1 or SLC51A or SLC51B | 25210150, 26579438
MAR10453: Transport of Bile Acid, Ursodeoxycholate, Active Transport | ATP [cytosol] + H2O [cytosol] + ursodeoxycholate [cytosol] → ADP [cytosol] + H+ [cytosol] + Pi [cytosol] + ursodeoxycholate [extracellular] | several | - | ABCC2 or ABCB11 or ABCC3 or ABCC4 | 19498215 Closed in the default model.
MAR06063 | GSH [cytosol] + HCO3- [cytosol] + ursodeoxycholate [extracellular] → GSH [extracellular] + HCO3- [extracellular] + ursodeoxycholate [cytosol] | several | - | SLCO1A2 and SLCO1B3 | 11076394, 11076396, 14579113 Closed in the default model.
MAR06077 | glutathionyl-leukotriene C4 [cytosol] + HCO3- [cytosol] + ursodeoxycholate [extracellular] → glutathionyl-leukotriene C4 [extracellular] + HCO3- [extracellular] + ursodeoxycholate [cytosol] | several | - | SLCO1A2 and SLCO1B3 | 11076394, 11076396, 14579113 Closed in the default model.
MAR06078 | HCO3- [cytosol] + S-glutathionyl-2-4-dinitrobenzene [cytosol] + ursodeoxycholate [extracellular] → HCO3- [extracellular] + S-glutathionyl-2-4-dinitrobenzene [extracellular] + ursodeoxycholate [cytosol] | several | - | SLCO1A2 and SLCO1B3 | 11076394, 11076396, 14579113 Closed in the default model.
MAR06079 | HCO3- [cytosol] + S-glutathionyl-ethacrynic acid [cytosol] + ursodeoxycholate [extracellular] → HCO3- [extracellular] + S-glutathionyl-ethacrynic acid [extracellular] + ursodeoxycholate [cytosol] | several | - | SLCO1A2 and SLCO1B3 | 11076394, 11076396, 14579113 Closed in the default model.
MAR12307: Ursodeoxycholic acid transport via sodium cotransport | 2 Na+ [extracellular] + ursodeoxycholate [extracellular] → 2 Na+ [cytosol] + ursodeoxycholate [cytosol] | several | - | SLC10A1 or SLC10A2 | 25210150, 26579438 Closed in the default model.
MAR12303: Ursodeoxycholic acid 3-sulfate ABC bile acid transporter | ATP [cytosol] + H2O [cytosol] + Ursodeoxycholic acid 3-sulfate [cytosol] → ADP [cytosol] + H+ [cytosol] + Pi [cytosol] + Ursodeoxycholic acid 3-sulfate [extracellular] | several | - | ABCC2 or ABCC3 or ABCG2 or ABCC4 | 19131563, 25210150 Closed in the default model.
MAR01907 | dopamine [extracellular] + glutathionyl-leukotriene C4 [cytosol] + HCO3- [cytosol] → dopamine [cytosol] + glutathionyl-leukotriene C4 [extracellular] + HCO3- [extracellular] | several | - | SLC7A9 or SLCO1A2 or SLCO1B3 | 14579113 Closed in the default model.
MAR06732 | dopamine [cytosol] → dopamine [extracellular] | several | - | SLC22A2 or SLC22A3 or SLC29A4 or SLC22A1 | 12883891 Closed in the default model.
MAR01908 | dopamine [extracellular] + HCO3- [cytosol] + S-glutathionyl-2-4-dinitrobenzene [cytosol] → dopamine [cytosol] + HCO3- [extracellular] + S-glutathionyl-2-4-dinitrobenzene [extracellular] | several | - | SLC7A9 or SLCO1A2 or SLCO1B3 | 14579113 Closed in the default model.
MAR07636 | 2 ATP [cytosol] + 3 dopamine [cytosol] + 2 H2O [cytosol] → 2 ADP [cytosol] + 3 dopamine [extracellular] + 2 H+ [cytosol] + 2 Pi [cytosol] | several | - | SLC18A1 or SLC18A2 | -
MAR01909 | dopamine [extracellular] + HCO3- [cytosol] + S-glutathionyl-ethacrynic acid [cytosol] → dopamine [cytosol] + HCO3- [extracellular] + S-glutathionyl-ethacrynic acid [extracellular] | several | - | SLC7A9 or SLCO1A2 or SLCO1B3 | 14579113 Closed in the default model.
MAR00334: Secretion of Dopamine via Secretory Vesicle (ATP Driven) | ATP [cytosol] + dopamine [cytosol] + H2O [cytosol] → ADP [cytosol] + dopamine [extracellular] + H+ [cytosol] + Pi [cytosol] | several | 2.1.1.6 | SLC18A1 or SLC18A2 | 12827358, 15383652 Closed in the default model.
MAR06217 | dopamine [extracellular] + GSH [cytosol] + HCO3- [cytosol] → dopamine [cytosol] + GSH [extracellular] + HCO3- [extracellular] | several | - | SLCO1A2 and SLCO1B3 | 14579113 Closed in the default model.
MAR06733 | dopamine [extracellular] + 2 Na+ [extracellular] → dopamine [cytosol] + 2 Na+ [cytosol] | several | - | SLC6A2 or SLC6A3 | - Closed in the default model.
MAR09614 | dopamine [extracellular] + Na+ [extracellular] → dopamine [cytosol] + Na+ [cytosol] | several | - | SLC6A3 | - Closed in the default model.
MAR09878: Dopa Transport by Ent4 | dopamine [extracellular] + H+ [extracellular] → dopamine [cytosol] + H+ [cytosol] | several | - | SLC29A4 | - Closed in the default model.
MAR04433 | glutathionyl-leukotriene C4 [cytosol] + HCO3- [cytosol] + histamine [extracellular] → glutathionyl-leukotriene C4 [extracellular] + HCO3- [extracellular] + histamine [cytosol] | several | - | SLCO1A2 and SLCO1B3 | 14579113 Closed in the default model.
MAR04999 | histamine [cytosol] → histamine [extracellular] | several | - | SLC22A2 or SLC22A3 or SLC22A1 | 12883891 Closed in the default model.
MAR04434 | HCO3- [cytosol] + histamine [extracellular] + S-glutathionyl-2-4-dinitrobenzene [cytosol] → HCO3- [extracellular] + histamine [cytosol] + S-glutathionyl-2-4-dinitrobenzene [extracellular] | several | - | SLCO1A2 and SLCO1B3 | 14579113 Closed in the default model.
MAR07633 | 2 ATP [cytosol] + 2 H2O [cytosol] + 3 histamine [cytosol] → 2 ADP [cytosol] + 2 H+ [cytosol] + 3 histamine [extracellular] + 2 Pi [cytosol] | several | - | SLC18A1 or SLC18A2 | -
MAR04435 | HCO3- [cytosol] + histamine [extracellular] + S-glutathionyl-ethacrynic acid [cytosol] → HCO3- [extracellular] + histamine [cytosol] + S-glutathionyl-ethacrynic acid [extracellular] | several | - | SLCO1A2 and SLCO1B3 | 14579113 Closed in the default model.
MAR01442: Histamine Secretion via Secretory Vesicle (ATP Driven) | ATP [cytosol] + H2O [cytosol] + histamine [cytosol] → ADP [cytosol] + H+ [cytosol] + histamine [extracellular] + Pi [cytosol] | several | 2.7.1.1 | SLC18A1 or SLC18A2 | 12827358, 15383652 Closed in the default model.
MAR04436 | GSH [cytosol] + HCO3- [cytosol] + histamine [extracellular] → GSH [extracellular] + HCO3- [extracellular] + histamine [cytosol] | several | - | SLCO1A2 and SLCO1B3 | 14579113 Closed in the default model.
MAR11777: S-Adenosyl-L-Methionine:Histamine N-Tele-Methyltransferase, Extracellular | histamine + SAM → H+ + SAH + N-methylhistamine | extracellular | - | HNMT | 12358773
MAR05432 | HCO3- [cytosol] + Na+ [cytosol] → HCO3- [extracellular] + Na+ [extracellular] | several | - | SLC4A7 | - Closed in the default model.
MAR05448 | HCO3- [cytosol] + 2 Na+ [cytosol] → HCO3- [extracellular] + 2 Na+ [extracellular] | several | - | SLC4A4 or SLC4A5 | 14722772 Closed in the default model.
MAR06061 | GSH [cytosol] + HCO3- [cytosol] + taurolithocholate [extracellular] → GSH [extracellular] + HCO3- [extracellular] + taurolithocholate [cytosol] | several | - | SLCO1A2 and SLCO1B3 | 11076394, 11076396, 14579113 Closed in the default model.
MAR11365: Transprot of Taurolithocholate, Peroxisomal | taurolithocholate [cytosol] → taurolithocholate [peroxisome] | several | - | - | - Closed in the default model.
MAR06064 | GSH [cytosol] + HCO3- [cytosol] + tauroursodeoxycholate [extracellular] → GSH [extracellular] + HCO3- [extracellular] + tauroursodeoxycholate [cytosol] | several | - | SLCO1A2 and SLCO1B3 | 11076394, 11076396, 14579113 Closed in the default model.
MAR06065 | glycoursodeoxycholate [extracellular] + GSH [cytosol] + HCO3- [cytosol] → glycoursodeoxycholate [cytosol] + GSH [extracellular] + HCO3- [extracellular] | several | - | SLCO1A2 and SLCO1B3 | 11076394, 11076396, 14579113 Closed in the default model.
MAR06066 | GSH [cytosol] + HCO3- [cytosol] + sulfoglycolithocholate [extracellular] → GSH [extracellular] + HCO3- [extracellular] + sulfoglycolithocholate [cytosol] | several | - | SLCO1A2 and SLCO1B3 | 11076394, 11076396, 14579113 Closed in the default model.
MAR06067 | GSH [cytosol] + HCO3- [cytosol] + sulfotaurolithocholate [extracellular] → GSH [extracellular] + HCO3- [extracellular] + sulfotaurolithocholate [cytosol] | several | - | SLCO1A2 and SLCO1B3 | 11076394, 11076396, 14579113 Closed in the default model.
MAR06392 | ATP [cytosol] + H2O [cytosol] + sulfotaurolithocholate [cytosol] → ADP [cytosol] + H+ [cytosol] + Pi [cytosol] + sulfotaurolithocholate [extracellular] | several | - | ABCC1 | 17404808 Closed in the default model.
MAR06089 | glutathionyl-leukotriene C4 [cytosol] + HCO3- [cytosol] + sulfotaurolithocholate [extracellular] → glutathionyl-leukotriene C4 [extracellular] + HCO3- [extracellular] + sulfotaurolithocholate [cytosol] | several | - | SLCO1A2 and SLCO1B3 | 11076394, 11076396, 14579113 Closed in the default model.
MAR06090 | HCO3- [cytosol] + S-glutathionyl-2-4-dinitrobenzene [cytosol] + sulfotaurolithocholate [extracellular] → HCO3- [extracellular] + S-glutathionyl-2-4-dinitrobenzene [extracellular] + sulfotaurolithocholate [cytosol] | several | - | SLCO1A2 and SLCO1B3 | 11076394, 11076396, 14579113 Closed in the default model.
MAR06091 | HCO3- [cytosol] + S-glutathionyl-ethacrynic acid [cytosol] + sulfotaurolithocholate [extracellular] → HCO3- [extracellular] + S-glutathionyl-ethacrynic acid [extracellular] + sulfotaurolithocholate [cytosol] | several | - | SLCO1A2 and SLCO1B3 | 11076394, 11076396, 14579113 Closed in the default model.
MAR09621 | Na+ [extracellular] + sulfotaurolithocholate [extracellular] → Na+ [cytosol] + sulfotaurolithocholate [cytosol] | several | - | SLC10A6 | -
MAR06068 | glutathionyl-leukotriene C4 [cytosol] + HCO3- [cytosol] + lithocholate [extracellular] → glutathionyl-leukotriene C4 [extracellular] + HCO3- [extracellular] + lithocholate [cytosol] | several | - | SLCO1A2 and SLCO1B3 | 11076394, 11076396, 14579113 Closed in the default model.
MAR10010: Transport of Lithocholate, Active Transport | ATP [cytosol] + H2O [cytosol] + lithocholate [cytosol] → ADP [cytosol] + H+ [cytosol] + lithocholate [extracellular] + Pi [cytosol] | several | 6.3.2.11 | ABCB11 or ABCC3 or ABCC11 | 19498215 Closed in the default model.
MAR06069 | HCO3- [cytosol] + lithocholate [extracellular] + S-glutathionyl-2-4-dinitrobenzene [cytosol] → HCO3- [extracellular] + lithocholate [cytosol] + S-glutathionyl-2-4-dinitrobenzene [extracellular] | several | - | SLCO1A2 and SLCO1B3 | 11076394, 11076396, 14579113 Closed in the default model.
MAR10011: Transport of Lithocholate, Sodium Symport | lithocholate [cytosol] + Na+ [cytosol] → lithocholate [extracellular] + Na+ [extracellular] | several | - | SLC10A1 | 19498215 Closed in the default model.
MAR06070 | HCO3- [cytosol] + lithocholate [extracellular] + S-glutathionyl-ethacrynic acid [cytosol] → HCO3- [extracellular] + lithocholate [cytosol] + S-glutathionyl-ethacrynic acid [extracellular] | several | - | SLCO1A2 and SLCO1B3 | 11076394, 11076396, 14579113 Closed in the default model.
MAR06071 | glutathionyl-leukotriene C4 [cytosol] + HCO3- [cytosol] + taurolithocholate [extracellular] → glutathionyl-leukotriene C4 [extracellular] + HCO3- [extracellular] + taurolithocholate [cytosol] | several | - | SLCO1A2 and SLCO1B3 | 11076394, 11076396, 14579113 Closed in the default model.
MAR06073 | HCO3- [cytosol] + S-glutathionyl-ethacrynic acid [cytosol] + taurolithocholate [extracellular] → HCO3- [extracellular] + S-glutathionyl-ethacrynic acid [extracellular] + taurolithocholate [cytosol] | several | - | SLCO1A2 and SLCO1B3 | 11076394, 11076396, 14579113 Closed in the default model.
MAR06075 | glycolithocholate [extracellular] + HCO3- [cytosol] + S-glutathionyl-2-4-dinitrobenzene [cytosol] → glycolithocholate [cytosol] + HCO3- [extracellular] + S-glutathionyl-2-4-dinitrobenzene [extracellular] | several | - | SLCO1A2 and SLCO1B3 | 11076394, 11076396, 14579113 Closed in the default model.
MAR06080 | glutathionyl-leukotriene C4 [cytosol] + HCO3- [cytosol] + tauroursodeoxycholate [extracellular] → glutathionyl-leukotriene C4 [extracellular] + HCO3- [extracellular] + tauroursodeoxycholate [cytosol] | several | - | SLCO1A2 and SLCO1B3 | 11076394, 11076396, 14579113 Closed in the default model.
MAR06082 | HCO3- [cytosol] + S-glutathionyl-ethacrynic acid [cytosol] + tauroursodeoxycholate [extracellular] → HCO3- [extracellular] + S-glutathionyl-ethacrynic acid [extracellular] + tauroursodeoxycholate [cytosol] | several | - | SLCO1A2 and SLCO1B3 | 11076394, 11076396, 14579113 Closed in the default model.
MAR06084 | glycoursodeoxycholate [extracellular] + HCO3- [cytosol] + S-glutathionyl-2-4-dinitrobenzene [cytosol] → glycoursodeoxycholate [cytosol] + HCO3- [extracellular] + S-glutathionyl-2-4-dinitrobenzene [extracellular] | several | - | SLCO1A2 and SLCO1B3 | 11076394, 11076396, 14579113 Closed in the default model.
MAR06085 | glycoursodeoxycholate [extracellular] + HCO3- [cytosol] + S-glutathionyl-ethacrynic acid [cytosol] → glycoursodeoxycholate [cytosol] + HCO3- [extracellular] + S-glutathionyl-ethacrynic acid [extracellular] | several | - | SLCO1A2 and SLCO1B3 | 11076394, 11076396, 14579113 Closed in the default model.
MAR06086 | glutathionyl-leukotriene C4 [cytosol] + HCO3- [cytosol] + sulfoglycolithocholate [extracellular] → glutathionyl-leukotriene C4 [extracellular] + HCO3- [extracellular] + sulfoglycolithocholate [cytosol] | several | - | SLCO1A2 and SLCO1B3 | 11076394, 11076396, 14579113 Closed in the default model.
MAR06087 | HCO3- [cytosol] + S-glutathionyl-2-4-dinitrobenzene [cytosol] + sulfoglycolithocholate [extracellular] → HCO3- [extracellular] + S-glutathionyl-2-4-dinitrobenzene [extracellular] + sulfoglycolithocholate [cytosol] | several | - | SLCO1A2 and SLCO1B3 | 11076394, 11076396, 14579113 Closed in the default model.
MAR06092 | glutathionyl-leukotriene C4 [cytosol] + HCO3- [cytosol] + sulfochenodeoxycholate [extracellular] → glutathionyl-leukotriene C4 [extracellular] + HCO3- [extracellular] + sulfochenodeoxycholate [cytosol] | several | - | SLCO1A2 and SLCO1B3 | 11076394, 11076396, 14579113 Closed in the default model.
MAR10454: Transport of Bile Acid, Sulfochenodeoxycholate, Active Transport | ATP [cytosol] + H2O [cytosol] + sulfochenodeoxycholate [cytosol] → ADP [cytosol] + H+ [cytosol] + Pi [cytosol] + sulfochenodeoxycholate [extracellular] | several | - | ABCC2 or ABCC3 or ABCG2 or ABCC4 | 19498215
MAR05439 | 2 Na+ [extracellular] + sulfochenodeoxycholate [extracellular] → 2 Na+ [cytosol] + sulfochenodeoxycholate [cytosol] | several | - | SLC10A1 or SLC10A2 | 11076396, 11819755, 17404808, 6384004 Closed in the default model.
MAR06093 | HCO3- [cytosol] + S-glutathionyl-2-4-dinitrobenzene [cytosol] + sulfochenodeoxycholate [extracellular] → HCO3- [extracellular] + S-glutathionyl-2-4-dinitrobenzene [extracellular] + sulfochenodeoxycholate [cytosol] | several | - | SLCO1A2 and SLCO1B3 | 11076394, 11076396, 14579113 Closed in the default model.
MAR06094 | HCO3- [cytosol] + S-glutathionyl-ethacrynic acid [cytosol] + sulfochenodeoxycholate [extracellular] → HCO3- [extracellular] + S-glutathionyl-ethacrynic acid [extracellular] + sulfochenodeoxycholate [cytosol] | several | - | SLCO1A2 and SLCO1B3 | 11076394, 11076396, 14579113 Closed in the default model.
MAR12182: Chenodeoxycholic acid 3-sulfate transport via bicarbonate countertransport | HCO3- [cytosol] + sulfochenodeoxycholate [extracellular] → HCO3- [extracellular] + sulfochenodeoxycholate [cytosol] | several | - | SLCO1B3 or SLCO1B1 | 19131563 Closed in the default model.
MAR06096 | HCO3- [cytosol] + thyroxine [extracellular] → HCO3- [extracellular] + thyroxine [cytosol] | several | - | SLCO1A2 or SLCO4A1 or SLCO1B1 or SLCO1C1 | - Closed in the default model.
MAR06055 | thyroxine [cytosol] ⇌ thyroxine [extracellular] | several | - | SLCO4A1 or SLCO1B1 or SLCO1C1 or SLC16A2 or SLCO3A1 | 12883891, 12856180, 11023036, 1554704, 18021224, 4553030, 793184, 8725559, 8781017, 12739169
MAR06097 | GSH [cytosol] + HCO3- [cytosol] + thyroxine [extracellular] → GSH [extracellular] + HCO3- [extracellular] + thyroxine [cytosol] | several | - | SLCO1A2 and SLCO1B3 | 11076394, 11076396, 14579113 Closed in the default model.
MAR06111 | glutathionyl-leukotriene C4 [cytosol] + HCO3- [cytosol] + thyroxine [extracellular] → glutathionyl-leukotriene C4 [extracellular] + HCO3- [extracellular] + thyroxine [cytosol] | several | - | SLCO1A2 and SLCO1B3 | 14579113, 11076396 Closed in the default model.
MAR06112 | HCO3- [cytosol] + S-glutathionyl-2-4-dinitrobenzene [cytosol] + thyroxine [extracellular] → HCO3- [extracellular] + S-glutathionyl-2-4-dinitrobenzene [extracellular] + thyroxine [cytosol] | several | - | SLCO1A2 and SLCO1B3 | 14579113, 11076396 Closed in the default model.
MAR06113 | HCO3- [cytosol] + S-glutathionyl-ethacrynic acid [cytosol] + thyroxine [extracellular] → HCO3- [extracellular] + S-glutathionyl-ethacrynic acid [extracellular] + thyroxine [cytosol] | several | - | SLCO1A2 and SLCO1B3 | 14579113, 11076396 Closed in the default model.
MAR06098 | HCO3- [cytosol] + triiodothyronine [extracellular] → HCO3- [extracellular] + triiodothyronine [cytosol] | several | - | SLCO1A2 or SLCO4A1 or SLCO1B3 or SLCO1B1 or SLCO1C1 | - Closed in the default model.
MAR06056 | triiodothyronine [cytosol] ⇌ triiodothyronine [extracellular] | several | - | SLC16A2 | 12883891, 12856180, 11023036, 1554704, 18021224, 4553030, 793184, 8725559, 8781017, 12739169
MAR06099 | GSH [cytosol] + HCO3- [cytosol] + triiodothyronine [extracellular] → GSH [extracellular] + HCO3- [extracellular] + triiodothyronine [cytosol] | several | - | SLCO1A2 and SLCO1B3 | 11076394, 11076396, 14579113 Closed in the default model.
MAR06797 | triiodothyronine [cytosol] → triiodothyronine [endoplasmic reticulum] | several | - | - | - Closed in the default model.
MAR06114 | glutathionyl-leukotriene C4 [cytosol] + HCO3- [cytosol] + triiodothyronine [extracellular] → glutathionyl-leukotriene C4 [extracellular] + HCO3- [extracellular] + triiodothyronine [cytosol] | several | - | SLCO1A2 and SLCO1B3 | 14579113, 11076396 Closed in the default model.
MAR06115 | HCO3- [cytosol] + S-glutathionyl-2-4-dinitrobenzene [cytosol] + triiodothyronine [extracellular] → HCO3- [extracellular] + S-glutathionyl-2-4-dinitrobenzene [extracellular] + triiodothyronine [cytosol] | several | - | SLCO1A2 and SLCO1B3 | 14579113, 11076396 Closed in the default model.
MAR06116 | HCO3- [cytosol] + S-glutathionyl-ethacrynic acid [cytosol] + triiodothyronine [extracellular] → HCO3- [extracellular] + S-glutathionyl-ethacrynic acid [extracellular] + triiodothyronine [cytosol] | several | - | SLCO1A2 and SLCO1B3 | 14579113, 11076396 Closed in the default model.
MAR06100 | GSH [cytosol] + HCO3- [cytosol] + reverse triiodthyronine [extracellular] → GSH [extracellular] + HCO3- [extracellular] + reverse triiodthyronine [cytosol] | several | - | SLCO1A2 and SLCO1B3 | 11076394, 11076396, 14579113 Closed in the default model.
MAR06257 | reverse triiodthyronine [cytosol] → reverse triiodthyronine [extracellular] | several | - | SLCO4A1 or SLCO1B1 or SLCO1C1 | 12883891, 12856180, 11023036, 1554704, 18021224, 4553030, 793184, 8725559, 8781017, 12739169 Closed in the default model.
MAR06117 | glutathionyl-leukotriene C4 [cytosol] + HCO3- [cytosol] + reverse triiodthyronine [extracellular] → glutathionyl-leukotriene C4 [extracellular] + HCO3- [extracellular] + reverse triiodthyronine [cytosol] | several | - | SLCO1A2 and SLCO1B3 | 14579113, 11076396 Closed in the default model.
MAR06119 | HCO3- [cytosol] + reverse triiodthyronine [extracellular] + S-glutathionyl-ethacrynic acid [cytosol] → HCO3- [extracellular] + reverse triiodthyronine [cytosol] + S-glutathionyl-ethacrynic acid [extracellular] | several | - | SLCO1A2 and SLCO1B3 | 14579113, 11076396 Closed in the default model.
MAR06101 | HCO3- [cytosol] + prostaglandin E2 [extracellular] → HCO3- [extracellular] + prostaglandin E2 [cytosol] | several | - | SLCO1A2 or SLCO4A1 or SLCO2A1 or SLCO3A1 | - Closed in the default model.
MAR08935 | ATP [cytosol] + H2O [cytosol] + prostaglandin E2 [cytosol] → ADP [cytosol] + H+ [cytosol] + Pi [cytosol] + prostaglandin E2 [extracellular] | several | - | ABCC4 | - Closed in the default model.
MAR06102 | GSH [cytosol] + HCO3- [cytosol] + prostaglandin E2 [extracellular] → GSH [extracellular] + HCO3- [extracellular] + prostaglandin E2 [cytosol] | several | - | SLCO1A2 and SLCO1B3 | 11076394, 11076396, 14579113 Closed in the default model.
MAR11366: Transport of Prostaglandin E2, Endoplasmatic Reticulum | prostaglandin E2 [endoplasmic reticulum] ⇌ prostaglandin E2 [cytosol] | several | 6.2.1.2 | - | -
MAR06120 | glutathionyl-leukotriene C4 [cytosol] + HCO3- [cytosol] + prostaglandin E2 [extracellular] → glutathionyl-leukotriene C4 [extracellular] + HCO3- [extracellular] + prostaglandin E2 [cytosol] | several | - | SLCO1A2 and SLCO1B3 | 14579113, 11076396 Closed in the default model.
MAR06121 | HCO3- [cytosol] + prostaglandin E2 [extracellular] + S-glutathionyl-2-4-dinitrobenzene [cytosol] → HCO3- [extracellular] + prostaglandin E2 [cytosol] + S-glutathionyl-2-4-dinitrobenzene [extracellular] | several | - | SLCO1A2 and SLCO1B3 | 14579113, 11076396 Closed in the default model.
MAR06122 | HCO3- [cytosol] + prostaglandin E2 [extracellular] + S-glutathionyl-ethacrynic acid [cytosol] → HCO3- [extracellular] + prostaglandin E2 [cytosol] + S-glutathionyl-ethacrynic acid [extracellular] | several | - | SLCO1A2 and SLCO1B3 | 14579113, 11076396 Closed in the default model.
MAR06246 | prostaglandin E2 [extracellular] → prostaglandin E2 [cytosol] | several | - | SLC22A2 or SLC22A3 or SLCO2A1 or SLC22A1 or SLCO3A1 | 12883891, 12856180, 11023036, 1554704, 18021224, 4553030, 793184, 8725559, 8781017, 12739169
MAR06103 | GSH [cytosol] + HCO3- [cytosol] + leukotriene C4 [extracellular] → GSH [extracellular] + HCO3- [extracellular] + leukotriene C4 [cytosol] | several | - | SLCO1B1 | 11076394, 11076396, 14579113 Closed in the default model.
MAR01082 | leukotriene C4 [cytosol] → leukotriene C4 [extracellular] | several | - | ABCC1 | 2753893, 10064732
MAR06126 | glutathionyl-leukotriene C4 [cytosol] + HCO3- [cytosol] + leukotriene C4 [extracellular] → glutathionyl-leukotriene C4 [extracellular] + HCO3- [extracellular] + leukotriene C4 [cytosol] | several | - | SLCO1B1 | 14579113, 11076396 Closed in the default model.
MAR06127 | HCO3- [cytosol] + leukotriene C4 [extracellular] + S-glutathionyl-2-4-dinitrobenzene [cytosol] → HCO3- [extracellular] + leukotriene C4 [cytosol] + S-glutathionyl-2-4-dinitrobenzene [extracellular] | several | - | SLCO1B1 | 14579113, 11076396 Closed in the default model.
MAR06128 | HCO3- [cytosol] + leukotriene C4 [extracellular] + S-glutathionyl-ethacrynic acid [cytosol] → HCO3- [extracellular] + leukotriene C4 [cytosol] + S-glutathionyl-ethacrynic acid [extracellular] | several | - | SLCO1B1 | 14579113, 11076396 Closed in the default model.
MAR08551 | HCO3- [cytosol] + leukotriene C4 [extracellular] → HCO3- [extracellular] + leukotriene C4 [cytosol] | several | - | SLCO1B3 or SLCO1B1 | - Closed in the default model.
MAR09893: Leukotriene Transport by ABCa8 | ATP [cytosol] + H2O [cytosol] + leukotriene C4 [extracellular] → ADP [cytosol] + H+ [cytosol] + leukotriene C4 [cytosol] + Pi [cytosol] | several | - | ABCA8 | - Closed in the default model.
MAR06104 | bilirubin-bisglucuronoside [extracellular] + GSH [cytosol] + HCO3- [cytosol] → bilirubin-bisglucuronoside [cytosol] + GSH [extracellular] + HCO3- [extracellular] | several | - | SLCO1B1 | 11076394, 11076396, 14579113 Closed in the default model.
MAR06250 | bilirubin-bisglucuronoside [cytosol] ⇌ bilirubin-bisglucuronoside [extracellular] | several | - | SLC22A10 | 12883891, 12856180, 11023036, 1554704, 18021224, 4553030, 793184, 8725559, 8781017, 12739169
MAR06136 | bilirubin-bisglucuronoside [extracellular] + glutathionyl-leukotriene C4 [cytosol] + HCO3- [cytosol] → bilirubin-bisglucuronoside [cytosol] + glutathionyl-leukotriene C4 [extracellular] + HCO3- [extracellular] | several | - | SLCO1B1 | 14579113, 11076396 Closed in the default model.
MAR00089: Glucuronidated Compound Transport | bilirubin-bisglucuronoside [cytosol] ⇌ bilirubin-bisglucuronoside [endoplasmic reticulum] | several | - | - | -
MAR01895 | ATP [endoplasmic reticulum] + bilirubin-bisglucuronoside [endoplasmic reticulum] + H2O [endoplasmic reticulum] → ADP [endoplasmic reticulum] + bilirubin-bisglucuronoside [extracellular] + H+ [endoplasmic reticulum] + Pi [endoplasmic reticulum] | several | - | ABCC2 or ABCC1 or ABCC3 | 16983557, 16847695 Closed in the default model.
MAR06137 | bilirubin-bisglucuronoside [extracellular] + HCO3- [cytosol] + S-glutathionyl-2-4-dinitrobenzene [cytosol] → bilirubin-bisglucuronoside [cytosol] + HCO3- [extracellular] + S-glutathionyl-2-4-dinitrobenzene [extracellular] | several | - | SLCO1B1 | 14579113, 11076396 Closed in the default model.
MAR06138 | bilirubin-bisglucuronoside [extracellular] + HCO3- [cytosol] + S-glutathionyl-ethacrynic acid [cytosol] → bilirubin-bisglucuronoside [cytosol] + HCO3- [extracellular] + S-glutathionyl-ethacrynic acid [extracellular] | several | - | SLCO1B1 | 14579113, 11076396 Closed in the default model.
MAR08631 | bilirubin-bisglucuronoside [extracellular] + HCO3- [cytosol] → bilirubin-bisglucuronoside [cytosol] + HCO3- [extracellular] | several | - | SLCO1B1 | - Closed in the default model.
MAR06105 | GSH [cytosol] + HCO3- [cytosol] + thromboxane B2 [extracellular] → GSH [extracellular] + HCO3- [extracellular] + thromboxane B2 [cytosol] | several | - | SLCO1B1 | 11076394, 11076396, 14579113 Closed in the default model.
MAR06253 | thromboxane B2 [cytosol] ⇌ thromboxane B2 [extracellular] | several | - | SLC22A10 | 12883891, 12856180, 11023036, 1554704, 18021224, 4553030, 793184, 8725559, 8781017, 12739169
MAR06145 | glutathionyl-leukotriene C4 [cytosol] + HCO3- [cytosol] + thromboxane B2 [extracellular] → glutathionyl-leukotriene C4 [extracellular] + HCO3- [extracellular] + thromboxane B2 [cytosol] | several | - | SLCO1B1 | 14579113, 11076396 Closed in the default model.
MAR01316: Transport of Thromboxane B2 | thromboxane B2 [cytosol] → thromboxane B2 [endoplasmic reticulum] | several | - | - | - Closed in the default model.
MAR10407: Transport of Thromboxane B2 | ATP [cytosol] + H2O [cytosol] + thromboxane B2 [cytosol] → ADP [cytosol] + H+ [cytosol] + Pi [cytosol] + thromboxane B2 [extracellular] | several | - | - | 15070098 Closed in the default model.
MAR06146 | HCO3- [cytosol] + S-glutathionyl-2-4-dinitrobenzene [cytosol] + thromboxane B2 [extracellular] → HCO3- [extracellular] + S-glutathionyl-2-4-dinitrobenzene [extracellular] + thromboxane B2 [cytosol] | several | - | SLCO1B1 | 14579113, 11076396 Closed in the default model.
MAR06147 | HCO3- [cytosol] + S-glutathionyl-ethacrynic acid [cytosol] + thromboxane B2 [extracellular] → HCO3- [extracellular] + S-glutathionyl-ethacrynic acid [extracellular] + thromboxane B2 [cytosol] | several | - | SLCO1B1 | 14579113, 11076396 Closed in the default model.
MAR06106 | GSH [cytosol] + HCO3- [cytosol] + leukotriene E4 [extracellular] → GSH [extracellular] + HCO3- [extracellular] + leukotriene E4 [cytosol] | several | - | SLCO1B1 | 11076394, 11076396, 14579113 Closed in the default model.
MAR01086 | leukotriene E4 [cytosol] ⇌ leukotriene E4 [extracellular] | several | - | SLC22A10 | 12883891, 12856180, 11023036, 1554704, 18021224, 4553030, 793184, 8725559, 8781017, 12739169
MAR06154 | glutathionyl-leukotriene C4 [cytosol] + HCO3- [cytosol] + leukotriene E4 [extracellular] → glutathionyl-leukotriene C4 [extracellular] + HCO3- [extracellular] + leukotriene E4 [cytosol] | several | - | SLCO1B1 | 14579113, 11076396 Closed in the default model.
MAR01286 | leukotriene E4 [cytosol] → leukotriene E4 [peroxisome] | several | - | - | -
MAR01089 | leukotriene E4 [cytosol] ⇌ leukotriene E4 [nucleus] | several | - | - | -
MAR06155 | HCO3- [cytosol] + leukotriene E4 [extracellular] + S-glutathionyl-2-4-dinitrobenzene [cytosol] → HCO3- [extracellular] + leukotriene E4 [cytosol] + S-glutathionyl-2-4-dinitrobenzene [extracellular] | several | - | SLCO1B1 | 14579113, 11076396 Closed in the default model.
MAR06156 | HCO3- [cytosol] + leukotriene E4 [extracellular] + S-glutathionyl-ethacrynic acid [cytosol] → HCO3- [extracellular] + leukotriene E4 [cytosol] + S-glutathionyl-ethacrynic acid [extracellular] | several | - | SLCO1B1 | 14579113, 11076396 Closed in the default model.
MAR06243 | serotonin [cytosol] ⇌ serotonin [extracellular] | several | - | SLC22A2 or SLC22A3 or SLC29A4 or SLC22A1 | 12883891
MAR06215 | GSH [cytosol] + HCO3- [cytosol] + serotonin [extracellular] → GSH [extracellular] + HCO3- [extracellular] + serotonin [cytosol] | several | - | SLCO1A2 and SLCO1B3 | 14579113 Closed in the default model.
MAR06244 | 2 K+ [cytosol] + 2 Na+ [extracellular] + serotonin [extracellular] → 2 K+ [extracellular] + 2 Na+ [cytosol] + serotonin [cytosol] | several | - | SLC6A4 | - Closed in the default model.
MAR09612 | Na+ [extracellular] + serotonin [extracellular] → Na+ [cytosol] + serotonin [cytosol] | several | - | - | - Closed in the default model.
MAR09905: Serotonin Transport by Ent4 | H+ [extracellular] + serotonin [extracellular] → H+ [cytosol] + serotonin [cytosol] | several | - | SLC29A4 | - Closed in the default model.
MAR06241 | noradrenaline [cytosol] → noradrenaline [extracellular] | several | - | SLC22A2 or SLC22A3 or SLC29A4 or SLC22A1 | 12883891 Closed in the default model.
MAR06214 | GSH [cytosol] + HCO3- [cytosol] + noradrenaline [extracellular] → GSH [extracellular] + HCO3- [extracellular] + noradrenaline [cytosol] | several | - | SLCO1A2 and SLCO1B3 | 14579113 Closed in the default model.
MAR07637 | 2 ATP [cytosol] + 2 H2O [cytosol] + 3 noradrenaline [cytosol] → 2 ADP [cytosol] + 2 H+ [cytosol] + 3 noradrenaline [extracellular] + 2 Pi [cytosol] | several | - | SLC18A1 or SLC18A2 | -
MAR06242 | 2 Na+ [extracellular] + noradrenaline [extracellular] → 2 Na+ [cytosol] + noradrenaline [cytosol] | several | - | SLC6A2 or SLC6A3 | - Closed in the default model.